One subsystem of filtered-Reactions.tbl (DriesClose/Validation-PaRMMoSaHN), a genome-scale metabolic model of an organism or community that the file does not name: 35 reactions and 9 genes.

1. Butyryl-[acyl-carrier protein]:malonyl-CoA C-acyltransferase(decarboxylating, oxoacyl- and enoyl-reducing), EC 1.3.1.9
   H+ + NADH + But-2-enoyl-[acyl-carrier protein] → NAD + Butyryl-ACP  (cytosol)
   Genes: KDHFCO_02875 or KDHFCO_09475

2. butyryl-[acyl-carrier protein]:malonyl-[acyl-carrier-protein] C-acyltransferase (decarboxylating), EC 2.3.1.180
   H+ + Butyryl-ACP + Malonyl-acyl-carrierprotein- → CO2 + 3-Oxohexanoyl-[acp] + ACP  (cytosol)
   Genes: KDHFCO_09245 or KDHFCO_09265 or KDHFCO_09475

3. (3R)-3-Hydroxyhexanoyl-[acyl-carrier-protein]:NADP+ oxidoreductase, EC 2.3.1.86
   NADP + D-3-Hydroxyhexanoyl-[acp] ⇌ H+ + NADPH + 3-Oxohexanoyl-[acp]  (cytosol)
   Genes: KDHFCO_09475

4. acetyl-CoA:[acyl-carrier-protein] S-acetyltransferase, EC 2.3.1.180
   Acetyl-CoA + ACP ⇌ CoA + Acetyl-ACP  (cytosol)
   Genes: KDHFCO_09265 or KDHFCO_09475

5. Acyl-[acyl-carrier-protein]:malonyl-[acyl-carrier-protein] C-acyltransferase (decarboxylating), EC 2.3.1.180
   H+ + Malonyl-acyl-carrierprotein- + Acetyl-ACP → CO2 + Acetoacetyl-ACP + ACP  (cytosol)
   Genes: KDHFCO_09245 or KDHFCO_09265 or KDHFCO_09475

6. (3R)-3-Hydroxybutanoyl-[acyl-carrier protein]:NADP+ oxidoreductase, EC 2.3.1.86
   NADP + (R)-3-Hydroxybutanoyl-[acyl-carrier protein] ⇌ H+ + NADPH + Acetoacetyl-ACP  (cytosol)
   Genes: KDHFCO_09475

7. Malonyl-CoA:[acyl-carrier-protein] S-malonyltransferase, EC 2.3.1.39
   Malonyl-CoA + ACP → CoA + Malonyl-acyl-carrierprotein-  (cytosol)
   Genes: KDHFCO_09255 or KDHFCO_09475

8. Octanoyl-[acyl-carrier protein]:malonyl-[acyl-carrier-protein] C-acyltransferase (decarboxylating), EC 2.3.1.180
   H+ + Octanoyl-ACP + Malonyl-acyl-carrierprotein- → CO2 + 3-oxodecanoyl-acp + ACP  (cytosol)
   Genes: KDHFCO_09245 or KDHFCO_09265 or KDHFCO_09475

9. (3R)-3-Hydroxydecanoyl-[acyl-carrier-protein]:NADP+ oxidoreductase, EC 2.3.1.86
   H+ + NADPH + 3-oxodecanoyl-acp → NADP + (R)-3-Hydroxydecanoyl-[acyl-carrier protein]  (cytosol)
   Genes: KDHFCO_09475

10. (3R)-3-Hydroxybutanoyl-[acyl-carrier-protein] hydro-lyase, EC 4.2.1.59, 4.2.1.58, 4.2.1.60, 4.2.1.61
   (R)-3-Hydroxydecanoyl-[acyl-carrier protein] ⇌ H2O + (2E)-Decenoyl-[acp]  (cytosol)
   Genes: KDHFCO_02870 or KDHFCO_09235 or KDHFCO_09475

11. Decanoyl-[acyl-carrier protein]:malonyl-CoA C-acyltransferase(decarboxylating, oxoacyl- and enoyl-reducing), EC 1.3.1.9
   H+ + NADH + (2E)-Decenoyl-[acp] → NAD + Decanoyl-ACP  (cytosol)
   Genes: KDHFCO_02875 or KDHFCO_09475

12. Decanoyl-[acyl-carrier protein]:malonyl-[acyl-carrier-protein] C-acyltransferase (decarboxylating), EC 2.3.1.180
   H+ + Decanoyl-ACP + Malonyl-acyl-carrierprotein- → CO2 + 3-oxododecanoyl-acp + ACP  (cytosol)
   Genes: KDHFCO_09245 or KDHFCO_09265 or KDHFCO_09475

13. (3R)-3-Hydroxydodecanoyl-[acyl-carrier-protein]:NADP+ oxidoreductase, EC 2.3.1.86
   NADP + D-3-Hydroxydodecanoyl-[acp] ⇌ H+ + NADPH + 3-oxododecanoyl-acp  (cytosol)
   Genes: KDHFCO_09475

14. Decanoyl-[acyl-carrier protein]:malonyl-CoA C-acyltransferase(decarboxylating, oxoacyl- and enoyl-reducing and thioester-hydrolysing), EC 1.3.1.39, 1.3.1.10
   H+ + NADPH + (2E)-Decenoyl-[acp] → NADP + Decanoyl-ACP  (cytosol)
   Genes: KDHFCO_02875 or KDHFCO_09475

15. Tetradecanoyl-[acyl-carrier protein]:malonyl-[acyl-carrier-protein] C-acyltransferase (decarboxylating), EC 2.3.1.180
   H+ + Myristoyl-ACP + Malonyl-acyl-carrierprotein- → CO2 + 3-oxohexadecanoyl-acp + ACP  (cytosol)
   Genes: KDHFCO_09245 or KDHFCO_09265 or KDHFCO_09475

16. (3R)-3-Hydroxypalmitoyl-[acyl-carrier-protein]:NADP+ oxidoreductase, EC 2.3.1.86
   NADP + R-3-hydroxypalmitoyl-acyl-carrierprotein- ⇌ H+ + NADPH + 3-oxohexadecanoyl-acp  (cytosol)
   Genes: KDHFCO_09475

17. dodecanoyl-[acyl-carrier-protein]:malonyl-[acyl-carrier-protein] C-acyltransferase (decarboxylating), EC 2.3.1.180
   H+ + Dodecanoyl-ACP + Malonyl-acyl-carrierprotein- → CO2 + 3-oxotetradecanoyl-acp + ACP  (cytosol)
   Genes: KDHFCO_09245 or KDHFCO_09265 or KDHFCO_09475

18. (3R)-3-Hydroxytetradecanoyl-[acyl-carrier-protein]:NADP+ oxidoreductase, EC 2.3.1.86
   NADP + HMA ⇌ H+ + NADPH + 3-oxotetradecanoyl-acp  (cytosol)
   Genes: KDHFCO_09475

19. hexanoyl-[acyl-carrier protein]:malonyl-[acyl-carrier-protein] C-acyltransferase (decarboxylating), EC 2.3.1.180
   H+ + Hexanoyl-ACP + Malonyl-acyl-carrierprotein- → CO2 + 3-oxooctanoyl-acp + ACP  (cytosol)
   Genes: KDHFCO_09245 or KDHFCO_09265 or KDHFCO_09475

20. (3R)-3-Hydroxyoctanoyl-[acyl-carrier-protein]:NADP+ oxidoreductase, EC 2.3.1.86
   NADP + (R)-3-Hydroxyoctanoyl-[acyl-carrier protein] ⇌ H+ + NADPH + 3-oxooctanoyl-acp  (cytosol)
   Genes: KDHFCO_09475

21. Dodecanoyl-[acyl-carrier protein]:malonyl-CoA C-acyltransferase(decarboxylating, oxoacyl- and enoyl-reducing), EC 1.3.1.9
   H+ + NADH + (2E)-Dodecenoyl-[acp] → NAD + Dodecanoyl-ACP  (cytosol)
   Genes: KDHFCO_02875 or KDHFCO_09475

22. Dodecanoyl-[acyl-carrier-protein] hydrolase, EC 3.1.2.21
   H2O + Dodecanoyl-ACP → H+ + ACP + ddca  (cytosol)
   Genes: KDHFCO_08800 or KDHFCO_08985

23. (3R)-3-Hydroxybutanoyl-[acyl-carrier-protein] hydro-lyase, EC 4.2.1.59, 4.2.1.58, 4.2.1.60, 4.2.1.61
   D-3-Hydroxyhexanoyl-[acp] ⇌ H2O + (2E)-Hexenoyl-[acp]  (cytosol)
   Genes: KDHFCO_02870 or KDHFCO_09235 or KDHFCO_09475

24. Hexanoyl-[acyl-carrier protein]:malonyl-CoA C-acyltransferase(decarboxylating, oxoacyl- and enoyl-reducing), EC 1.3.1.9
   H+ + NADH + (2E)-Hexenoyl-[acp] → NAD + Hexanoyl-ACP  (cytosol)
   Genes: KDHFCO_02875 or KDHFCO_09475

25. Hexanoyl-[acyl-carrier protein]:oxoacyl- and enoyl-reducing and thioester-hydrolysing), EC 1.3.1.10, 1.3.1.104, 1.3.1.39
   H+ + NADPH + (2E)-Hexenoyl-[acp] → NADP + Hexanoyl-ACP  (cytosol)
   Genes: KDHFCO_02875 or KDHFCO_09475

26. (3R)-3-Hydroxypalmitoyl-[acyl-carrier-protein] hydro-lyase, EC 4.2.1.59, 4.2.1.58, 4.2.1.60, 4.2.1.61
   R-3-hydroxypalmitoyl-acyl-carrierprotein- ⇌ H2O + (2E)-Hexadecenoyl-[acp]  (cytosol)
   Genes: KDHFCO_02870 or KDHFCO_09235 or KDHFCO_09475

27. Hexadecanoyl-[acyl-carrier protein]:malonyl-CoA C-acyltransferase(decarboxylating, oxoacyl- and enoyl-reducing), EC 1.3.1.9
   H+ + NADH + (2E)-Hexadecenoyl-[acp] → NAD + hexadecanoyl-acp  (cytosol)
   Genes: KDHFCO_02875 or KDHFCO_09475

28. Hexadecanoyl-[acyl-carrier protein:malonyl-CoA C-acyltransferase(decarboxylating, oxoacyl- and enoyl-reducing and thioester-hydrolysing), EC 1.3.1.39, 1.3.1.10
   H+ + NADPH + (2E)-Hexadecenoyl-[acp] → NADP + hexadecanoyl-acp  (cytosol)
   Genes: KDHFCO_02875 or KDHFCO_09475

29. (3R)-3-Hydroxybutanoyl-[acyl-carrier-protein] hydro-lyase, EC 4.2.1.59, 4.2.1.58, 4.2.1.60, 4.2.1.61
   (R)-3-Hydroxyoctanoyl-[acyl-carrier protein] → H2O + (2E)-Octenoyl-[acp]  (cytosol)
   Genes: KDHFCO_02870 or KDHFCO_09235 or KDHFCO_09475

30. Octanoyl-[acyl-carrier protein]:malonyl-CoA C-acyltransferase(decarboxylating, oxoacyl- and enoyl-reducing), EC 1.3.1.9
   H+ + NADH + (2E)-Octenoyl-[acp] → NAD + Octanoyl-ACP  (cytosol)
   Genes: KDHFCO_02875 or KDHFCO_09475

31. Octanoyl-[acyl-carrier protein]:malonyl-CoA C-acyltransferase(decarboxylating, oxoacyl- and enoyl-reducing and thioester-hydrolysing), EC 1.3.1.10, 1.3.1.104, 1.3.1.39
   H+ + NADPH + (2E)-Octenoyl-[acp] → NADP + Octanoyl-ACP  (cytosol)
   Genes: KDHFCO_02875 or KDHFCO_09475

32. (3R)-3-Hydroxypalmitoyl-[acyl-carrier-protein] hydro-lyase, EC 4.2.1.59, 4.2.1.58, 4.2.1.60, 4.2.1.61
   HMA ⇌ H2O + (2E)-Tetradecenoyl-[acp]  (cytosol)
   Genes: KDHFCO_02870 or KDHFCO_09235 or KDHFCO_09475

33. Tetradecanoyl-[acyl-carrier protein]:malonyl-CoA C-acyltransferase(decarboxylating, oxoacyl- and enoyl-reducing), EC 1.3.1.9
   H+ + NADH + (2E)-Tetradecenoyl-[acp] → NAD + Myristoyl-ACP  (cytosol)
   Genes: KDHFCO_02875 or KDHFCO_09475

34. Tetradecanoyl-[acyl-carrier protein]:malonyl-CoA C-acyltransferase(decarboxylating, oxoacyl- and enoyl-reducing and thioester-hydrolysing), EC 1.3.1.39, 1.3.1.10
   H+ + NADPH + (2E)-Tetradecenoyl-[acp] → NADP + Myristoyl-ACP  (cytosol)
   Genes: KDHFCO_02875 or KDHFCO_09475

35. Dodecanoyl-[acyl-carrier protein]: malonyl-CoA C-acyltransferase(decarboxylating, oxoacyl- and enoyl-reducing and thioester-hydrolysing), EC 1.3.1.10, 1.3.1.104, 1.3.1.39
   H+ + NADPH + (2E)-Dodecenoyl-[acp] → NADP + Dodecanoyl-ACP  (cytosol)
   Genes: KDHFCO_02875 or KDHFCO_09475

Genes: KDHFCO_02875, KDHFCO_09475, KDHFCO_02870, KDHFCO_09235, KDHFCO_09245, KDHFCO_09265, KDHFCO_09255, KDHFCO_08800, KDHFCO_08985

Subsystem: palmitate biosynthesis I (type I fatty acid synthase)